L_lactis_NZ9000 (DriesClose/Validation-PaRMMoSaHN): incomplete reductive TCA cycle
Organism: an organism or community that the file does not name
11 reactions and 2 genes.

1. (S)-malate hydro-lyase (fumarate-forming) (rxn00799_c0), EC 4.2.1.2
   L-Malate ⇌ H2O + Fumarate  (cytosol)
   KEGG R01082; MetaNetX MNXR99705

2. fumarate reductase (rxn08527_c0), EC 1.3.5.1
   Fumarate + Menaquinol 8 → Succinate + Menaquinone 8  (cytosol)
   Genes: KDHFCO_02040

3. Succinate:CoA ligase (ADP-forming) (rxn00285_c0), EC 6.2.1.5
   ATP + CoA + Succinate ⇌ Phosphate + ADP + Succinyl-CoA  (cytosol)
   KEGG R00405; MetaNetX MNXR104635

4. fumarate reductase complex (i.e. FRD, involved in anaerobic respiration, repressed in aerobic respiration) (rxn09272_c0), EC 1.3.5.1
   Succinate + Ubiquinone-8 → Fumarate + Ubiquinol-8  (cytosol)

5. fumarate reductase (rxn08528_c0), EC 1.3.5.1
   Fumarate + 2-Demethylmenaquinol 8 → Succinate + 2-Demethylmenaquinone 8  (cytosol)
   Genes: KDHFCO_02040

6. Succinic dehydrogenase (rxn09417_c0), EC 1.3.5.1
   Succinate + Ubiquinone-6 → Fumarate + Ubiquinol-6  (cytosol)

7. succinate dehydrogenase (menaquinol 7:0 proton) (rxn13706_c0), EC 1.3.5.1
   Fumarate [cytosol] + mql7 [extracellular space] ⇌ Succinate [cytosol] + Menaquinone 7 [extracellular space]
   Genes: KDHFCO_02040

8. succinate dehydrogenase (methylmenaquinol 7: 0proton) (rxn13707_c0), EC 1.3.5.1
   Fumarate [cytosol] + methymenaquinol 7 [extracellular space] → Succinate [cytosol] + methylmenaquinone 7 [extracellular space]
   Genes: KDHFCO_02040

9. Itaconate:CoA ligase (ADP-forming) (rxn01731_c0), EC 6.2.1.5
   H+ + ATP + CoA + Itaconate ⇌ Phosphate + ADP + Itaconyl-CoA  (cytosol)
   KEGG R02404; MetaNetX MNXR100884

10. pyruvate ferredoxin oxidoreductase (rxn05938_c0), EC 1.2.7.1
   H+ + CO2 + Acetyl-CoA + 2 Reducedferredoxin ⇌ Pyruvate + CoA + 2 Oxidizedferredoxin  (cytosol)

11. Pyruvate:carbon-dioxide ligase (ADP-forming) (rxn00250_c0), EC 6.4.1.1
   Pyruvate + ATP + H2CO3 → Phosphate + H+ + ADP + Oxaloacetate  (cytosol)
   Genes: KDHFCO_03370
   KEGG R00344; MetaNetX MNXR102391

Genes: KDHFCO_03370, KDHFCO_02040